One subsystem of EbieneusiH348 (maureencarey/paradigm), a genome-scale metabolic model of an organism or community that the file does not name: 4 reactions and 2 genes.
The model file names no subsystems; reactions are grouped by the subsystem or pathway that their identifiers have in BiGG, VMH, KEGG or MetaCyc, so a group may be only a fragment of its pathway.

1. L hydroxyproline reductase  NAD, EC 1.5.1.2, 1.5.1.12
   L 1 Pyrroline 3 hydroxy 5 carboxylate + 2 H+ + NADH => Trans 4 Hydroxy L proline + NAD+  (cytosol)
   Genes: EBI_24115-t26_1-p1

2. L hydroxyproline reductase  NADP, EC 1.5.1.2, 1.5.1.12
   L 1 Pyrroline 3 hydroxy 5 carboxylate + 2 H+ + NADPH => Trans 4 Hydroxy L proline + NADP+  (cytosol)
   Genes: EBI_24115-t26_1-p1

3. Pyrroline-5-carboxylate reductase, EC 1.5.1.2
   1-Pyrroline-5-carboxylate + 2 H+ + NADPH => NADP+ + L-Proline  (cytosol)
   Genes: EBI_24115-t26_1-p1

4. Aminopeptidase (pro-gly)
   H2O + L-Prolinylglycine => Glycine + L-Proline  (cytosol)
   Genes: EBI_24193-t26_1-p1

Genes: EBI_24115-t26_1-p1, EBI_24193-t26_1-p1

Subsystem: Arginine and proline metabolism